856.21 (emmamglass/Bacterial_Pathogens_GENRE_Database): Lysine biosynthesis
Organism: Fusobacterium varium
11 reactions and 30 genes.
The model file names no subsystems; reactions are grouped by the subsystem or pathway that their identifiers have in BiGG, VMH, KEGG or MetaCyc, so a group may be only a fragment of its pathway.
Identifiers like fva:FV113G1_12630 are KEGG genes, often of other species, which seem to stand in for this genome's matching genes.

1. N-Succinyl-LL-2,6-diaminoheptanedioate amidohydrolase, EC 3.5.1.18
   N-Succinyl-L-2,6-diaminopimelate + H2O <=> LL-2,6-Diaminopimelate + Succinate  (cytosol)
   Genes: fva:FV113G1_12630 or ful:C4N20_01805 or bcoh:BC6307_06000 or fva:FV113G1_02270 or fva:FV113G1_24720 or skl:C7J89_02830 or fva:FV113G1_00390 or bmur:ABE28_002465

2. N6-Acetyl-LL-2,6-diaminoheptanedioate amidohydrolase, EC 3.5.1.47
   N-acetyl-LL-2,6-diaminopimelate + H2O <=> LL-2,6-Diaminopimelate + Acetate  (cytosol)
   Genes: cdf:CD630_32210 or roc:HF520_15070

3. DAPE, EC 5.1.1.7
   LL-2,6-Diaminopimelate <=> meso-2,6-Diaminopimelate  (cytosol)
   Genes: fva:FV113G1_23240

4. DAP-decarboxylase, EC 4.1.1.20
   meso-2,6-Diaminopimelate + H+ => CO2 + L-Lysine  (cytosol)
   Genes: fva:FV113G1_23260 or caer:CSV91_01285

5. Udp-N-Acetylmuramoyl-L-Alanyl-D-Glutamate:(L)-Meso-2,6-Diaminoheptanedioate Gamma-Ligase (Adp-Forming), EC 6.3.2.13
   UDP-N-acetylmuramoyl-L-alanyl-D-glutamate + ATP + meso-2,6-Diaminopimelate => UDP-N-acetylmuramoyl-L-alanyl-D-gamma-glutamyl-meso-2-6-diaminopimelate + ADP + Phosphate + H+  (cytosol)
   Genes: fva:FV113G1_32540 or dvn:HQ394_11135 or ful:C4N20_07725

6. UDP-N-acetylmuramoyl-L-alanyl-D-glutamyl-meso-2,6-diaminopimeloyl-D-alanyl-D-alanine synthetase, EC 6.3.2.10, 6.3.2.15
   Ala-Ala + UDP-N-acetylmuramoyl-L-alanyl-D-gamma-glutamyl-meso-2-6-diaminopimelate + ATP <=> UDP-N-acetylmuramoyl-L-alanyl-D-glutamyl-6-carboxy-L-lysyl-D-alanyl- D-alanine + ADP + Phosphate + H+  (cytosol)
   Genes: fva:FV113G1_35050 or halk:CUU95_12670 or upv:EJN92_15375 or hmo:HM1_1592 or thu:AC731_011185

7. 2-Aminoadipic Aminotransferase, EC 2.6.1.39
   L-2-Aminoadipate + 2-Oxoglutarate <=> 2-Oxoadipate + L-Glutamate  (cytosol)
   Genes: cazo:G3A45_01270 or fva:FV113G1_10520 or cfm:BJL90_12675 or ful:C4N20_08565 or has:Halsa_2304 or fva:FV113G1_30650

8. Acetyl-L,L-diaminopimelate aminotransferase, EC 2.6.1.-
   2-Oxoglutarate + N-acetyl-LL-2,6-diaminopimelate <=> L-Glutamate + L-2-Acetamido-6-oxopimelate  (cytosol)
   Genes: ful:C4N20_04130

9. Acetyl-CoA:L-2,3,4,5-tetrahydrodipicolinate N2-acetyltransferase, EC 2.3.1.89
   H2O + Acetyl-CoA + tetrahydrodipicolinate <=> L-2-Acetamido-6-oxopimelate + CoA  (cytosol)
   Genes: fva:FV113G1_08670

10. (S)-2,3,4,5-tetrahydropyridine-2,6-dicarboxylate:NAD(P)+ oxidoreductase, EC 1.3.1.26
   tetrahydrodipicolinate + NAD <=> Dihydrodipicolinate + NADH + H+  (cytosol)
   Genes: ful:C4N20_04140

11. (S)-2,3,4,5-tetrahydropyridine-2,6-dicarboxylate:NAD(P)+ oxidoreductase, EC 1.3.1.26
   NADP + tetrahydrodipicolinate <=> NADPH + H+ + Dihydrodipicolinate  (cytosol)
   Genes: ful:C4N20_04140

Genes: fva:FV113G1_12630, ful:C4N20_01805, bcoh:BC6307_06000, fva:FV113G1_02270, fva:FV113G1_24720, skl:C7J89_02830, fva:FV113G1_00390, bmur:ABE28_002465, fva:FV113G1_35050, halk:CUU95_12670, upv:EJN92_15375, hmo:HM1_1592, thu:AC731_011185, cazo:G3A45_01270, fva:FV113G1_10520, cfm:BJL90_12675, ful:C4N20_08565, has:Halsa_2304, fva:FV113G1_30650, ful:C4N20_04140, cdf:CD630_32210, roc:HF520_15070, fva:FV113G1_23260, caer:CSV91_01285, fva:FV113G1_32540, dvn:HQ394_11135, ful:C4N20_07725, fva:FV113G1_08670, ful:C4N20_04130, fva:FV113G1_23240